2-Oxocarboxylic acid metabolism - Caloramator sp. Dgby_cultured_2
KEGG pathway cald01210
Organism: Caloramator sp. Dgby_cultured_2 (Prokaryotes > Bacteria > Clostridia > Caloramator)
Genes are placed on KEGG's reference pathway by orthology. The organism may not use every step.
Class: Pathway map

## Reactions
  3-Methyl-2-oxobutanoic acid <=> L-Valine. L-Valine + 2-Oxoglutarate <=> 3-Methyl-2-oxobutanoic acid + L-Glutamate (R01214, EC 2.6.1.42). Catalysed by branched-chain amino acid aminotransferase: PWK10_09835, PWK10_14420.
  (S)-3-Methyl-2-oxopentanoic acid <=> L-Isoleucine. L-Isoleucine + 2-Oxoglutarate <=> (S)-3-Methyl-2-oxopentanoic acid + L-Glutamate (R02199, EC 2.6.1.42). Catalysed by branched-chain amino acid aminotransferase: PWK10_09835, PWK10_14420.
  L-Aspartate => 4-Phospho-L-aspartate. ATP + L-Aspartate <=> ADP + 4-Phospho-L-aspartate (R00480, EC 2.7.2.4). Catalysed by aspartate kinase: dapG (PWK10_06205).
  Links 2-Oxoglutarate + L-Phenylalanine and L-Glutamate + Phenylpyruvate. L-Phenylalanine + 2-Oxoglutarate <=> Phenylpyruvate + L-Glutamate (R00694, EC 2.6.1.1). Catalysed by aspartate aminotransferase: PWK10_08465.
  Links 2-Oxoglutarate + L-Tyrosine and L-Glutamate + 3-(4-Hydroxyphenyl)pyruvate. L-Tyrosine + 2-Oxoglutarate <=> 3-(4-Hydroxyphenyl)pyruvate + L-Glutamate (R00734, EC 2.6.1.1). Catalysed by aspartate aminotransferase: PWK10_08465.
  2-Oxoglutarate => Succinyl-CoA. 2 Reduced ferredoxin + Succinyl-CoA + CO2 + 2 H+ <=> 2 Oxidized ferredoxin + 2-Oxoglutarate + CoA (R01197, EC 1.2.7.11, 1.2.7.3). Catalysed by 2-oxoglutarate/2-oxoacid ferredoxin oxidoreductase subunit alpha: PWK10_02080; 2-oxoglutarate/2-oxoacid ferredoxin oxidoreductase subunit beta: PWK10_02085; 2-oxoglutarate ferredoxin oxidoreductase subunit delta: PWK10_02075; 2-oxoglutarate ferredoxin oxidoreductase subunit gamma: PWK10_02090.
  2-Oxoglutarate => Succinyl-CoA. 2-Oxoglutarate + CoA + NAD+ <=> Succinyl-CoA + CO2 + NADH + H+ (R08549, EC 1.2.1.105). Catalysed by dihydrolipoyl dehydrogenase: PWK10_01590, lpdA (PWK10_09270).
  2-Oxoadipate => Glutaryl-CoA. 2-Oxoadipate + CoA + NAD+ <=> Glutaryl-CoA + CO2 + NADH + H+ (R01933, EC 1.2.1.-). Catalysed by dihydrolipoyl dehydrogenase: PWK10_01590, lpdA.
  Pyruvate => Acetyl-CoA. Pyruvate + CoA + NAD+ <=> Acetyl-CoA + CO2 + NADH + H+ (R00209, EC 1.2.1.104). Catalysed by dihydrolipoyl dehydrogenase: PWK10_01590, lpdA.
  Pyruvate => Acetyl-CoA. 2 Reduced ferredoxin + Acetyl-CoA + CO2 + 2 H+ <=> 2 Oxidized ferredoxin + Pyruvate + CoA (R01196, EC 1.2.7.1, 1.2.7.11). Catalysed by pyruvate ferredoxin oxidoreductase beta subunit: PWK10_17165; pyruvate ferredoxin oxidoreductase delta subunit: PWK10_17155; pyruvate ferredoxin oxidoreductase gamma subunit: PWK10_17150; 2-oxoglutarate/2-oxoacid ferredoxin oxidoreductase subunit alpha: PWK10_02080; 2-oxoglutarate/2-oxoacid ferredoxin oxidoreductase subunit beta: PWK10_02085.
  3-Methyl-2-oxobutanoic acid => 2-Methylpropanoyl-CoA. 3-Methyl-2-oxobutanoic acid + CoA + NAD+ <=> 2-Methylpropanoyl-CoA + CO2 + NADH + H+ (R01210, EC 1.2.1.25). Catalysed by dihydrolipoyl dehydrogenase: PWK10_01590, lpdA.
  2-Oxobutanoate => Propanoyl-CoA. 2 Oxidized ferredoxin + 2-Oxobutanoate + CoA <=> 2 Reduced ferredoxin + Propanoyl-CoA + CO2 + 2 H+ (R01199, EC 1.2.7.1). Catalysed by pyruvate ferredoxin oxidoreductase beta subunit: PWK10_17165; pyruvate ferredoxin oxidoreductase delta subunit: PWK10_17155; pyruvate ferredoxin oxidoreductase gamma subunit: PWK10_17150.
  2-Oxobutanoate <=> (S)-2-Aminobutanoate. (S)-2-Aminobutanoate + 2-Oxoglutarate <=> 2-Oxobutanoate + L-Glutamate (R10991, EC 2.6.1.42). Catalysed by branched-chain amino acid aminotransferase: PWK10_09835, PWK10_14420.
  (S)-3-Methyl-2-oxopentanoic acid => (S)-2-Methylbutanoyl-CoA. (S)-3-Methyl-2-oxopentanoic acid + CoA + NAD+ <=> (S)-2-Methylbutanoyl-CoA + CO2 + NADH + H+ (R03171, EC 1.2.1.25). Catalysed by dihydrolipoyl dehydrogenase: PWK10_01590, lpdA.
  Oxaloacetate <=> L-Aspartate. L-Aspartate + 2-Oxoglutarate <=> Oxaloacetate + L-Glutamate (R00355, EC 2.6.1.1). Catalysed by aspartate aminotransferase: PWK10_08465.
  4-Methyl-2-oxopentanoate <=> L-Leucine. L-Leucine + 2-Oxoglutarate <=> 4-Methyl-2-oxopentanoate + L-Glutamate (R01090, EC 2.6.1.42). Catalysed by branched-chain amino acid aminotransferase: PWK10_09835, PWK10_14420.
  4-Methyl-2-oxopentanoate => 3-Methylbutanoyl-CoA. 4-Methyl-2-oxopentanoate + CoA + NAD+ <=> 3-Methylbutanoyl-CoA + CO2 + NADH + H+ (R01651, EC 1.2.1.25). Catalysed by dihydrolipoyl dehydrogenase: PWK10_01590, lpdA.
  Links 2-Oxo-5-methylthiopentanoic acid and Homomethionine. 2-Oxo-5-methylthiopentanoic acid + L-Amino acid <=> Homomethionine + 2-Oxo acid (R08622, EC 2.6.1.-). Catalysed by branched-chain amino acid aminotransferase: PWK10_09835, PWK10_14420.
  Links 2-Oxo-6-methylthiohexanoic acid and Dihomomethionine. 2-Oxo-6-methylthiohexanoic acid + L-Amino acid <=> Dihomomethionine + 2-Oxo acid (R08626, EC 2.6.1.-). Catalysed by branched-chain amino acid aminotransferase: PWK10_09835, PWK10_14420.
